Cardiolipin Biosynthesis CL(a-13:0/18:2(9Z,11Z)/i-21:0/18:2(9Z,11Z)) (SMP0043590, PW044494)

Organism: Homo sapiens
Category: Disease

Summary
Cardiolipin (CL) is an important component of the inner mitochondrial membrane where it constitutes about 20% of the total lipid composition. It is essential for the optimal function of numerous enzymes that are involved in mitochondrial energy metabolism. (Wikipedia) Cardiolipin biosynthesis occurs mainly in the mitochondria, but there also exists an alternative synthesis route for CDP-diacylglycerol that takes place in the endoplasmic reticulum. This second route may supplement this pathway. All membrane-localized enzymes are coloured dark green in the image. First, dihydroxyacetone phosphate (or glycerone phosphate) from glycolysis is used by the cytosolic enzyme glycerol-3-phosphate dehydrogenase [NAD(+)] to synthesize sn-glycerol 3-phosphate. Second, the mitochondrial outer membrane enzyme glycerol-3-phosphate acyltransferase esterifies an acyl-group to the sn-1 position of sn-glycerol 3-phosphate to form 1-acyl-sn-glycerol 3-phosphate (lysophosphatidic acid or LPA). Third, the enzyme 1-acyl-sn-glycerol-3-phosphate acyltransferase converts LPA into phosphatidic acid (PA or 1,2-diacyl-sn-glycerol 3-phosphate) by esterifying an acyl-group to the sn-2 position of the glycerol backbone. PA is then transferred to the inner mitochondrial membrane to continue cardiolipin synthesis. Fourth, magnesium-dependent phosphatidate cytidylyltransferase catalyzes the conversion of PA into CDP-diacylglycerol. Fifth, CDP-diacylglycerol--glycerol-3-phosphate 3-phosphatidyltransferase synthesizes phosphatidylglycerophosphate (PGP). Sixth, phosphatidylglycerophosphatase and protein-tyrosine phosphatase dephosphorylates PGP to form phosphatidylglycerol (PG). Last, cardiolipin synthase catalyzes the synthesis of cardiolipin by transferring a phosphatidyl group from a second CDP-diacylglycerol to PG. It requires a divalent metal cation cofactor. Newly synthesized cardiolipins undergo remodeling, a process carried out by the enzyme tafazzin. A mutated tafazzin gene disrupts this post-synthetic remodeling and causes Barth syndrome (BTHS), an X-linked human disease (PMID: 16973164). BTHS patients seem to lack acyl specificity and consequently, many potential cardiolipin species can exist (PMID: 16226238).

Proteins
Phosphatidate cytidylyltransferase 2 (CDS2, O95674); Cardiolipin synthase (CRLS1, Q9UJA2); CDP-diacylglycerol--glycerol-3-phosphate 3-phosphatidyltransferase, mitochondrial (PGS1, Q32NB8); Glycerol-3-phosphate acyltransferase 1, mitochondrial (GPAM, Q9HCL2); Glycerol-3-phosphate dehydrogenase [NAD(+)], cytoplasmic (GPD1, P21695); Phosphatidylglycerophosphatase and protein-tyrosine phosphatase 1 (PTPMT1, Q8WUK0); 1-acyl-sn-glycerol-3-phosphate acyltransferase epsilon (AGPAT5, Q9NUQ2)

Metabolites
(9Z,11Z)-Octadecadienoyl-CoA; Anteisotridecanoyl-CoA; CDP-DG(a-13:0/18:2(9Z,11Z)); CDP-DG(i-21:0/18:2(9Z,11Z)); CL(a-13:0/18:2(9Z,11Z)/i-21:0/18:2(9Z,11Z)); Coenzyme A; Cytidine monophosphate; Cytidine triphosphate; Dihydroxyacetone phosphate; Glycerol 3-phosphate; Hydrogen Ion; LPA(a-13:0/0:0); NAD; NADH; PA(a-13:0/18:2(9Z,11Z)); PG(a-13:0/18:2(9Z,11Z)); PGP(a-13:0/18:2(9Z,11Z)); Phosphate; Pyrophosphate; Water

Reactions and transport
1. NADH + Dihydroxyacetone phosphate + Hydrogen Ion => NAD + Glycerol 3-phosphate; enzyme: Glycerol-3-phosphate dehydrogenase [NAD(+)], cytoplasmic (GPD1)
2. Anteisotridecanoyl-CoA + Glycerol 3-phosphate => Coenzyme A + LPA(a-13:0/0:0); enzyme: Glycerol-3-phosphate acyltransferase 1, mitochondrial (GPAM)
3. LPA(a-13:0/0:0) + (9Z,11Z)-Octadecadienoyl-CoA => Coenzyme A + PA(a-13:0/18:2(9Z,11Z)); enzyme: 1-acyl-sn-glycerol-3-phosphate acyltransferase epsilon (AGPAT5)
4. Cytidine triphosphate + PA(a-13:0/18:2(9Z,11Z)) => CDP-DG(a-13:0/18:2(9Z,11Z)) + Pyrophosphate; enzyme: Phosphatidate cytidylyltransferase 2 (CDS2); EC 2.7.7.41
5. CDP-DG(a-13:0/18:2(9Z,11Z)) + Glycerol 3-phosphate => Cytidine monophosphate + PGP(a-13:0/18:2(9Z,11Z)); enzyme: CDP-diacylglycerol--glycerol-3-phosphate 3-phosphatidyltransferase, mitochondrial (PGS1); EC 2.7.8.5
6. Water + PGP(a-13:0/18:2(9Z,11Z)) => PG(a-13:0/18:2(9Z,11Z)) + Phosphate; enzyme: Phosphatidylglycerophosphatase and protein-tyrosine phosphatase 1 (PTPMT1)
7. PG(a-13:0/18:2(9Z,11Z)) + CDP-DG(i-21:0/18:2(9Z,11Z)) => Cytidine monophosphate + CL(a-13:0/18:2(9Z,11Z)/i-21:0/18:2(9Z,11Z)); enzyme: Cardiolipin synthase (CRLS1)

Linked pathways
Glycolysis via Dihydroxyacetone phosphate

References
PMID 16678169, PMID 21173190, PMID 22409430, PMID 18238778, PMID 16460752, PMID 24549054, PMID 7772607, PMID 14702039, PMID 17974005